Glyoxylate and dicarboxylate metabolism in an organism or community that the file does not name
Subsystem of SRR9220809.asm1 (Gibbons-Lab/2021_microbiome_course_data), a genome-scale metabolic model of an organism or community that the file does not name. It holds 4 reactions and 3 genes.
The model file names no subsystems; reactions are grouped by the subsystem or pathway that their identifiers have in BiGG, VMH, KEGG or MetaCyc, so a group may be only a fragment of its pathway.

reaction | equation | compartment | EC | gene rule | PMID
2-dehydro-3-deoxy-phosphogluconate aldolase | 4 Hydroxy 2 oxoglutarate ⇌ Glyoxylate + Pyruvate | cytosol | 4.1.3.16, 4.1.3.42 | - | -
Glyoxylate oxidase | Glyoxylate + H2O + NAD+ → 2 H+ + NADH + Oxalate | cytosol | - | k141_22_131 | -
Serine-glyoxilate aminotransferase | Glyoxylate + L-Serine ⇌ Glycine + Hydroxypyruvate | cytosol | 2.6.1.45 | - | -
(3R)-3-Hydroxybutanoyl-CoA hydro-lyase | (R)-3-Hydroxybutyryl-CoA ⇌ Crotonoyl-CoA + H2O | cytosol | 4.2.1.55 | k141_34_249 or k141_34_250 | -